Reactions with no subsystem in Komagataella phaffii GS115 (part 25 of 115)
Subsystem of modelPP_PH20 (edkerk/pcSecYeastSpecies), a genome-scale metabolic model of Komagataella phaffii GS115. It holds 18090 reactions and 849 genes.

4861. PAS chr1-4 0381 OG M1 M8 GLNG Golgi N linked glycosylation I sec Och1p complex
   2 GDP-D-mannose + PAS_chr1-4_0381_OG_M1_M8 -> 2 GDP + PAS_chr1-4_0381_OG_M1_M8_GNG_G1  (Golgi)

4862. PAS chr1-4 0381 OG M1 M8 GLNG Golgi N linked glycosylation II sec MPOLI complex
   3.6 GDP-D-mannose + PAS_chr1-4_0381_OG_M1_M8_GNG_G1 -> 3.6 GDP + PAS_chr1-4_0381_OG_M1_M8_GNG_G2  (Golgi)

4863. PAS chr1-4 0381 OG M1 M8 GLNG Golgi N linked glycosylation III sec MPoLII complex
   12 GDP-D-mannose + PAS_chr1-4_0381_OG_M1_M8_GNG_G2 -> 12 GDP + PAS_chr1-4_0381_OG_M1_M8_GNG_G3  (Golgi)

4864. PAS chr1-4 0381 OG M1 M8 GLNG Golgi N linked glycosylation II sec Mnn2pA complex
   0.4 GDP-D-mannose + PAS_chr1-4_0381_OG_M1_M8_GNG_G3 -> 0.4 GDP + PAS_chr1-4_0381_OG_M1_M8_GNG_G4  (Golgi)

4865. PAS chr1-4 0381 OG M1 M8 GNG G4 GLOG Golgi O linked manosylation I sec KTR complex
   2 GDP-D-mannose + PAS_chr1-4_0381_OG_M1_M8_GNG_G4 -> 2 GDP + PAS_chr1-4_0381_OG_M1_M8_GNG_G4_GOG_G1  (Golgi)

4866. PAS_chr1-4_0381_OG_M1_M8_GNG_G4_GOG_G1 Mature
   PAS_chr1-4_0381_OG_M1_M8_GNG_G4_GOG_G1 -> PAS_chr1-4_0381_OG_M1_M8_GNG_G4_GOG_G1_mature  (Golgi)

4867. PAS chr1-4 0381 OG M1 M8 GLNG Golgi N linked glycosylation II sec Mnn2pB complex
   0.4 GDP-D-mannose + PAS_chr1-4_0381_OG_M1_M8_GNG_G3 -> 0.4 GDP + PAS_chr1-4_0381_OG_M1_M8_GNG_G4  (Golgi)

4868. PAS chr1-4 0381 OG M1 M8 GLNG Golgi N linked glycosylation II sec Mnn2pC complex
   0.4 GDP-D-mannose + PAS_chr1-4_0381_OG_M1_M8_GNG_G3 -> 0.4 GDP + PAS_chr1-4_0381_OG_M1_M8_GNG_G4  (Golgi)

4869. PAS_chr1-4_0394_degradation_misfolding_c
   PAS_chr1-4_0394_misfolding -> PAS_chr1-4_0394_subunit  (cytoplasm)

4870. r_PAS_chr1-4_0394_subunit_degradation
   614 H2O + 614 ATP + PAS_chr1-4_0394_subunit -> 614 H+ + 614 Phosphate + 11 L-Glutamine + 12 L-Glutamate + 614 ADP + 18 L-Methionine + 29 L-Serine + 50 L-Alanine + 21 L-Aspartate + 55 Glycine + 19 L-Asparagine + 11 L-Arginine + 16 L-Tryptophan + 33 L-Phenylalanine + 14 L-Lysine + 13 L-Tyrosine + 26 L-Threonine + 13 L-Cysteine + 48 L-Leucine + 6 L-Histidine + 41 L-Valine + 20 L-Proline + 18 L-Isoleucine  (cytoplasm)

4871. PAS chr1-4 0394 OG M1 M8 GLNG Golgi N linked glycosylation I sec Och1p complex
   GDP-D-mannose + PAS_chr1-4_0394_OG_M1_M8 -> GDP + PAS_chr1-4_0394_OG_M1_M8_GNG_G1  (Golgi)

4872. PAS chr1-4 0394 OG M1 M8 GLNG Golgi N linked glycosylation II sec MPOLI complex
   1.8 GDP-D-mannose + PAS_chr1-4_0394_OG_M1_M8_GNG_G1 -> 1.8 GDP + PAS_chr1-4_0394_OG_M1_M8_GNG_G2  (Golgi)

4873. PAS chr1-4 0394 OG M1 M8 GLNG Golgi N linked glycosylation III sec MPoLII complex
   6 GDP-D-mannose + PAS_chr1-4_0394_OG_M1_M8_GNG_G2 -> 6 GDP + PAS_chr1-4_0394_OG_M1_M8_GNG_G3  (Golgi)

4874. PAS chr1-4 0394 OG M1 M8 GLNG Golgi N linked glycosylation II sec Mnn2pA complex
   0.2 GDP-D-mannose + PAS_chr1-4_0394_OG_M1_M8_GNG_G3 -> 0.2 GDP + PAS_chr1-4_0394_OG_M1_M8_GNG_G4  (Golgi)

4875. PAS chr1-4 0394 OG M1 M8 GNG G4 GLOG Golgi O linked manosylation I sec KTR complex
   4 GDP-D-mannose + PAS_chr1-4_0394_OG_M1_M8_GNG_G4 -> 4 GDP + PAS_chr1-4_0394_OG_M1_M8_GNG_G4_GOG_G1  (Golgi)

4876. PAS_chr1-4_0394_OG_M1_M8_GNG_G4_GOG_G1 Mature
   PAS_chr1-4_0394_OG_M1_M8_GNG_G4_GOG_G1 -> PAS_chr1-4_0394_OG_M1_M8_GNG_G4_GOG_G1_mature  (Golgi)

4877. PAS chr1-4 0394 OG M1 M8 GLNG Golgi N linked glycosylation II sec Mnn2pB complex
   0.2 GDP-D-mannose + PAS_chr1-4_0394_OG_M1_M8_GNG_G3 -> 0.2 GDP + PAS_chr1-4_0394_OG_M1_M8_GNG_G4  (Golgi)

4878. PAS chr1-4 0394 OG M1 M8 GLNG Golgi N linked glycosylation II sec Mnn2pC complex
   0.2 GDP-D-mannose + PAS_chr1-4_0394_OG_M1_M8_GNG_G3 -> 0.2 GDP + PAS_chr1-4_0394_OG_M1_M8_GNG_G4  (Golgi)

4879. PAS_chr1-4_0417_degradation_misfolding_c
   PAS_chr1-4_0417_misfolding -> PAS_chr1-4_0417_subunit  (cytoplasm)

4880. r_PAS_chr1-4_0417_subunit_degradation
   713 H2O + 713 ATP + PAS_chr1-4_0417_subunit -> 713 H+ + 713 Phosphate + 14 L-Glutamine + 33 L-Glutamate + 713 ADP + 11 L-Methionine + 39 L-Serine + 32 L-Alanine + 36 L-Aspartate + 30 Glycine + 22 L-Asparagine + 23 L-Arginine + 10 L-Tryptophan + 33 L-Phenylalanine + 48 L-Lysine + 22 L-Tyrosine + 26 L-Threonine + 3 L-Cysteine + 49 L-Leucine + 9 L-Histidine + 40 L-Valine + 25 L-Proline + 45 L-Isoleucine  (cytoplasm)

4881. PAS chr1-4 0417 M8 GLNG Golgi N linked glycosylation I sec Och1p complex
   GDP-D-mannose + PAS_chr1-4_0417_M8 -> GDP + PAS_chr1-4_0417_M8_GNG_G1  (Golgi)

4882. PAS chr1-4 0417 M8 GLNG Golgi N linked glycosylation II sec MPOLI complex
   1.8 GDP-D-mannose + PAS_chr1-4_0417_M8_GNG_G1 -> 1.8 GDP + PAS_chr1-4_0417_M8_GNG_G2  (Golgi)

4883. PAS chr1-4 0417 M8 GLNG Golgi N linked glycosylation III sec MPoLII complex
   6 GDP-D-mannose + PAS_chr1-4_0417_M8_GNG_G2 -> 6 GDP + PAS_chr1-4_0417_M8_GNG_G3  (Golgi)

4884. PAS chr1-4 0417 M8 GLNG Golgi N linked glycosylation II sec Mnn2pA complex
   0.2 GDP-D-mannose + PAS_chr1-4_0417_M8_GNG_G3 -> 0.2 GDP + PAS_chr1-4_0417_M8_GNG_G4  (Golgi)

4885. PAS_chr1-4_0417_M8_GNG_G4 Mature
   PAS_chr1-4_0417_M8_GNG_G4 -> PAS_chr1-4_0417_M8_GNG_G4_mature  (Golgi)

4886. PAS chr1-4 0417 M8 GLNG Golgi N linked glycosylation II sec Mnn2pB complex
   0.2 GDP-D-mannose + PAS_chr1-4_0417_M8_GNG_G3 -> 0.2 GDP + PAS_chr1-4_0417_M8_GNG_G4  (Golgi)

4887. PAS chr1-4 0417 M8 GLNG Golgi N linked glycosylation II sec Mnn2pC complex
   0.2 GDP-D-mannose + PAS_chr1-4_0417_M8_GNG_G3 -> 0.2 GDP + PAS_chr1-4_0417_M8_GNG_G4  (Golgi)

4888. PAS_chr1-4_0420 folding into m
   PAS_chr1-4_0420_peptide -> PAS_chr1-4_0420_folding  (mitochondrion)

4889. PAS_chr1-4_0420 Misfolding
   PAS_chr1-4_0420_folding -> PAS_chr1-4_0420_misfolding  (mitochondrion)

4890. PAS_chr1-4_0420 Misfolding
   PAS_chr1-4_0420_misfolding -> PAS_chr1-4_0420_subunit  (mitochondrion)

4891. PAS_chr1-4_0421 folding into n
   PAS_chr1-4_0421_peptide -> PAS_chr1-4_0421_folding  (nucleus)

4892. PAS_chr1-4_0421 Misfolding
   PAS_chr1-4_0421_folding -> PAS_chr1-4_0421_misfolding  (nucleus)

4893. PAS_chr1-4_0421 Misfolding
   PAS_chr1-4_0421_misfolding -> PAS_chr1-4_0421_subunit  (nucleus)

4894. PAS_chr1-4_0423 folding into m
   PAS_chr1-4_0423_peptide -> PAS_chr1-4_0423_folding  (mitochondrion)

4895. PAS_chr1-4_0423 Misfolding
   PAS_chr1-4_0423_folding -> PAS_chr1-4_0423_misfolding  (mitochondrion)

4896. PAS_chr1-4_0423 Misfolding
   PAS_chr1-4_0423_misfolding -> PAS_chr1-4_0423_subunit  (mitochondrion)

4897. PAS_chr1-4_0425 folding into m
   PAS_chr1-4_0425_peptide -> PAS_chr1-4_0425_folding  (mitochondrion)

4898. PAS_chr1-4_0425 Misfolding
   PAS_chr1-4_0425_folding -> PAS_chr1-4_0425_misfolding  (mitochondrion)

4899. PAS_chr1-4_0425 Misfolding
   PAS_chr1-4_0425_misfolding -> PAS_chr1-4_0425_subunit  (mitochondrion)

4900. PAS_chr1-4_0426_degradation_misfolding_c
   PAS_chr1-4_0426_misfolding -> PAS_chr1-4_0426_subunit  (cytoplasm)

4901. r_PAS_chr1-4_0426_subunit_degradation
   378 H2O + 378 ATP + PAS_chr1-4_0426_subunit -> 378 H+ + 378 Phosphate + 11 L-Glutamine + 18 L-Glutamate + 378 ADP + 3 L-Methionine + 29 L-Serine + 28 L-Alanine + 31 L-Aspartate + 23 Glycine + 13 L-Asparagine + 7 L-Arginine + 8 L-Tryptophan + 15 L-Phenylalanine + 12 L-Lysine + 12 L-Tyrosine + 12 L-Threonine + 4 L-Cysteine + 24 L-Leucine + L-Histidine + 19 L-Valine + 9 L-Proline + 13 L-Isoleucine  (cytoplasm)

4902. PAS chr1-4 0426 M8 GLNG Golgi N linked glycosylation I sec Och1p complex
   GDP-D-mannose + PAS_chr1-4_0426_M8 -> GDP + PAS_chr1-4_0426_M8_GNG_G1  (Golgi)

4903. PAS chr1-4 0426 M8 GLNG Golgi N linked glycosylation II sec MPOLI complex
   1.8 GDP-D-mannose + PAS_chr1-4_0426_M8_GNG_G1 -> 1.8 GDP + PAS_chr1-4_0426_M8_GNG_G2  (Golgi)

4904. PAS chr1-4 0426 M8 GLNG Golgi N linked glycosylation III sec MPoLII complex
   6 GDP-D-mannose + PAS_chr1-4_0426_M8_GNG_G2 -> 6 GDP + PAS_chr1-4_0426_M8_GNG_G3  (Golgi)

4905. PAS chr1-4 0426 M8 GLNG Golgi N linked glycosylation II sec Mnn2pA complex
   0.2 GDP-D-mannose + PAS_chr1-4_0426_M8_GNG_G3 -> 0.2 GDP + PAS_chr1-4_0426_M8_GNG_G4  (Golgi)

4906. PAS_chr1-4_0426_M8_GNG_G4 Mature
   PAS_chr1-4_0426_M8_GNG_G4 -> PAS_chr1-4_0426_M8_GNG_G4_mature  (Golgi)

4907. PAS chr1-4 0426 M8 GLNG Golgi N linked glycosylation II sec Mnn2pB complex
   0.2 GDP-D-mannose + PAS_chr1-4_0426_M8_GNG_G3 -> 0.2 GDP + PAS_chr1-4_0426_M8_GNG_G4  (Golgi)

4908. PAS chr1-4 0426 M8 GLNG Golgi N linked glycosylation II sec Mnn2pC complex
   0.2 GDP-D-mannose + PAS_chr1-4_0426_M8_GNG_G3 -> 0.2 GDP + PAS_chr1-4_0426_M8_GNG_G4  (Golgi)

4909. PAS_chr1-4_0441_degradation_misfolding_c
   PAS_chr1-4_0441_misfolding -> PAS_chr1-4_0441_subunit  (cytoplasm)

4910. r_PAS_chr1-4_0441_subunit_degradation
   900 H2O + 900 ATP + PAS_chr1-4_0441_subunit -> 900 H+ + 900 Phosphate + 24 L-Glutamine + 42 L-Glutamate + 900 ADP + 15 L-Methionine + 48 L-Serine + 41 L-Alanine + 47 L-Aspartate + 47 Glycine + 38 L-Asparagine + 26 L-Arginine + 11 L-Tryptophan + 36 L-Phenylalanine + 41 L-Lysine + 31 L-Tyrosine + 41 L-Threonine + 12 L-Cysteine + 47 L-Leucine + 27 L-Histidine + 42 L-Valine + 38 L-Proline + 40 L-Isoleucine  (cytoplasm)

4911. PAS chr1-4 0441 M8 GLNG Golgi N linked glycosylation I sec Och1p complex
   2 GDP-D-mannose + PAS_chr1-4_0441_M8 -> 2 GDP + PAS_chr1-4_0441_M8_GNG_G1  (Golgi)

4912. PAS chr1-4 0441 M8 GLNG Golgi N linked glycosylation II sec MPOLI complex
   3.6 GDP-D-mannose + PAS_chr1-4_0441_M8_GNG_G1 -> 3.6 GDP + PAS_chr1-4_0441_M8_GNG_G2  (Golgi)

4913. PAS chr1-4 0441 M8 GLNG Golgi N linked glycosylation III sec MPoLII complex
   12 GDP-D-mannose + PAS_chr1-4_0441_M8_GNG_G2 -> 12 GDP + PAS_chr1-4_0441_M8_GNG_G3  (Golgi)

4914. PAS chr1-4 0441 M8 GLNG Golgi N linked glycosylation II sec Mnn2pA complex
   0.4 GDP-D-mannose + PAS_chr1-4_0441_M8_GNG_G3 -> 0.4 GDP + PAS_chr1-4_0441_M8_GNG_G4  (Golgi)

4915. PAS_chr1-4_0441_M8_GNG_G4 Mature
   PAS_chr1-4_0441_M8_GNG_G4 -> PAS_chr1-4_0441_M8_GNG_G4_mature  (Golgi)

4916. PAS chr1-4 0441 M8 GLNG Golgi N linked glycosylation II sec Mnn2pB complex
   0.4 GDP-D-mannose + PAS_chr1-4_0441_M8_GNG_G3 -> 0.4 GDP + PAS_chr1-4_0441_M8_GNG_G4  (Golgi)

4917. PAS chr1-4 0441 M8 GLNG Golgi N linked glycosylation II sec Mnn2pC complex
   0.4 GDP-D-mannose + PAS_chr1-4_0441_M8_GNG_G3 -> 0.4 GDP + PAS_chr1-4_0441_M8_GNG_G4  (Golgi)

4918. PAS_chr1-4_0445 folding into m
   PAS_chr1-4_0445_peptide -> PAS_chr1-4_0445_folding  (mitochondrion)

4919. PAS_chr1-4_0445 Misfolding
   PAS_chr1-4_0445_folding -> PAS_chr1-4_0445_misfolding  (mitochondrion)

4920. PAS_chr1-4_0445 Misfolding
   PAS_chr1-4_0445_misfolding -> PAS_chr1-4_0445_subunit  (mitochondrion)

4921. PAS chr1-4 0448 ERAD misfold sec Kar2p complex
   5 ATP + 5 H2O + PAS_chr1-4_0448 -> 5 ADP + 5 Phosphate + 5 H+ + PAS_chr1-4_0448_misf  (endoplasmic reticulum)

4922. PAS_chr1-4_0448_ERAD2B
   PAS_chr1-4_0448_misf -> PAS_chr1-4_0448_misf_G1  (endoplasmic reticulum)

4923. PAS_chr1-4_0448_ER no real function3
   PAS_chr1-4_0448_misf_G1 -> PAS_chr1-4_0448_misf_G2  (endoplasmic reticulum)

4924. PAS_chr1-4_0448_ER no real function4
   PAS_chr1-4_0448_misf_G2 -> PAS_chr1-4_0448_misf_G3  (endoplasmic reticulum)

4925. PAS chr1-4 0448 GPImisfoldII
   PAS_chr1-4_0448_misf_G3 -> PAS_chr1-4_0448_misf_G4  (endoplasmic reticulum)

4926. PAS_chr1-4_0448_Survaliancecplx formation of misfoled protein_Yos9p_Hrd3p_Hrd1p_Usa1p_Der1p
   PAS_chr1-4_0448_misf_G4 -> PAS_chr1-4_0448_misf_G5  (endoplasmic reticulum)

4927. PAS_chr1-4_0448_cycle_accumulation
   PAS_chr1-4_0448_misf -> PAS_chr1-4_0448_misf2  (endoplasmic reticulum)

4928. PAS chr1-4 0448 cycle accumulation sec acc kar2p complex
   50 ATP + 50 H2O + PAS_chr1-4_0448_misf2 -> 50 ADP + 50 Phosphate + 50 H+ + PAS_chr1-4_0448_misfolding_acc  (endoplasmic reticulum)

4929. PAS chr1-4 0448 ERAD sec Dsk2p Rad23p Uba1p complex
   PAS_chr1-4_0448_misf_G6 -> PAS_chr1-4_0448_misfolding  (cytoplasm)

4930. PAS_chr1-4_0448_degradation_misfolding_c
   PAS_chr1-4_0448_misfolding -> PAS_chr1-4_0448_subunit  (cytoplasm)

4931. r_PAS_chr1-4_0448_subunit_degradation
   223 H2O + 223 ATP + PAS_chr1-4_0448_subunit -> 223 H+ + 223 Phosphate + 9 L-Glutamine + 11 L-Glutamate + 223 ADP + L-Methionine + 10 L-Serine + 6 L-Alanine + 12 L-Aspartate + 11 Glycine + 12 L-Asparagine + 6 L-Arginine + 8 L-Phenylalanine + 18 L-Lysine + 5 L-Tyrosine + 10 L-Threonine + L-Cysteine + 23 L-Leucine + 2 L-Histidine + 13 L-Valine + 3 L-Proline + 12 L-Isoleucine  (cytoplasm)

4932. PAS_chr1-4_0448_s_COPII_normal_ERGL1A_sec_Sec12p_Sar1p_Sec23p_Sec24p_Erv29p_Bet1p_Bos1p_complex Pre budding complex forming for soluble proteins
   H2O + GTP + PAS_chr1-4_0448 -> Phosphate + H+ + GDP + PAS_chr1-4_0448_COP_coated  (endoplasmic reticulum)

4933. PAS_chr1-4_0448_s_COPII_normal_ERGL1A_sec_Sec12p_Sar1p_Shl23p_Lst1p_Erv29p_Bet1p_Bos1p_complex Pre budding complex forming for soluble proteins
   H2O + GTP + PAS_chr1-4_0448 -> Phosphate + H+ + GDP + PAS_chr1-4_0448_COP_coated  (endoplasmic reticulum)

4934. PAS_chr1-4_0448 Mature
   PAS_chr1-4_0448 -> PAS_chr1-4_0448_mature  (Golgi)

4935. PAS_chr1-4_0448_mature_GLER3_final demand
   PAS_chr1-4_0448_mature -> PAS_chr1-4_0448_folding  (endoplasmic reticulum)

4936. PAS_chr1-4_0458 folding into m
   PAS_chr1-4_0458_peptide -> PAS_chr1-4_0458_folding  (mitochondrion)

4937. PAS_chr1-4_0458 Misfolding
   PAS_chr1-4_0458_folding -> PAS_chr1-4_0458_misfolding  (mitochondrion)

4938. PAS_chr1-4_0458 Misfolding
   PAS_chr1-4_0458_misfolding -> PAS_chr1-4_0458_subunit  (mitochondrion)

4939. PAS_chr1-4_0459 folding into p
   PAS_chr1-4_0459_peptide -> PAS_chr1-4_0459_folding  (peroxisome)

4940. PAS_chr1-4_0459 Misfolding
   PAS_chr1-4_0459_folding -> PAS_chr1-4_0459_misfolding  (peroxisome)

4941. PAS_chr1-4_0459 Misfolding
   PAS_chr1-4_0459_misfolding -> PAS_chr1-4_0459_subunit  (peroxisome)

4942. PAS_chr1-4_0465 folding into m
   PAS_chr1-4_0465_peptide -> PAS_chr1-4_0465_folding  (mitochondrion)

4943. PAS_chr1-4_0465 Misfolding
   PAS_chr1-4_0465_folding -> PAS_chr1-4_0465_misfolding  (mitochondrion)

4944. PAS_chr1-4_0465 Misfolding
   PAS_chr1-4_0465_misfolding -> PAS_chr1-4_0465_subunit  (mitochondrion)

4945. PAS_chr1-4_0468 folding into m
   PAS_chr1-4_0468_peptide -> PAS_chr1-4_0468_folding  (mitochondrion)

4946. PAS_chr1-4_0468 Misfolding
   PAS_chr1-4_0468_folding -> PAS_chr1-4_0468_misfolding  (mitochondrion)

4947. PAS_chr1-4_0468 Misfolding
   PAS_chr1-4_0468_misfolding -> PAS_chr1-4_0468_subunit  (mitochondrion)

4948. PAS chr1-4 0470 ERAD misfold sec Kar2p complex
   16 ATP + 16 H2O + PAS_chr1-4_0470 -> 16 ADP + 16 Phosphate + 16 H+ + PAS_chr1-4_0470_misf  (endoplasmic reticulum)

4949. PAS_chr1-4_0470_ERAD2B
   PAS_chr1-4_0470_misf -> PAS_chr1-4_0470_misf_G1  (endoplasmic reticulum)

4950. PAS_chr1-4_0470_ER no real function3
   PAS_chr1-4_0470_misf_G1 -> PAS_chr1-4_0470_misf_G2  (endoplasmic reticulum)

4951. PAS_chr1-4_0470_ER no real function4
   PAS_chr1-4_0470_misf_G2 -> PAS_chr1-4_0470_misf_G3  (endoplasmic reticulum)

4952. PAS chr1-4 0470 GPImisfoldII
   PAS_chr1-4_0470_misf_G3 -> PAS_chr1-4_0470_misf_G4  (endoplasmic reticulum)

4953. PAS chr1-4 0470 sec Ubc6p Ubc7p Hrd1p Hrd3p Der1p complex
   PAS_chr1-4_0470_misf_G4 -> PAS_chr1-4_0470_misf_G5  (endoplasmic reticulum)

4954. PAS_chr1-4_0470_ERADM2_sec_Ubc6p_Ubc7p_Doa10p_complex
   PAS_chr1-4_0470_misf_G4 -> PAS_chr1-4_0470_misf_G5  (endoplasmic reticulum)

4955. PAS_chr1-4_0470_cycle_accumulation
   PAS_chr1-4_0470_misf -> PAS_chr1-4_0470_misf2  (endoplasmic reticulum)

4956. PAS chr1-4 0470 cycle accumulation sec acc kar2p complex
   160 ATP + 160 H2O + PAS_chr1-4_0470_misf2 -> 160 ADP + 160 Phosphate + 160 H+ + PAS_chr1-4_0470_misfolding_acc  (endoplasmic reticulum)

4957. PAS chr1-4 0470 ERAD sec Dsk2p Rad23p Uba1p complex
   PAS_chr1-4_0470_misf_G6 -> PAS_chr1-4_0470_misfolding  (cytoplasm)

4958. PAS_chr1-4_0470_degradation_misfolding_c
   PAS_chr1-4_0470_misfolding -> PAS_chr1-4_0470_subunit  (cytoplasm)

4959. r_PAS_chr1-4_0470_subunit_degradation
   781 H2O + 781 ATP + PAS_chr1-4_0470_subunit -> 781 H+ + 781 Phosphate + 20 L-Glutamine + 22 L-Glutamate + 781 ADP + 12 L-Methionine + 56 L-Serine + 22 L-Alanine + 24 L-Aspartate + 21 Glycine + 30 L-Asparagine + 18 L-Arginine + 12 L-Tryptophan + 36 L-Phenylalanine + 40 L-Lysine + 32 L-Tyrosine + 34 L-Threonine + 5 L-Cysteine + 95 L-Leucine + 12 L-Histidine + 38 L-Valine + 18 L-Proline + 55 L-Isoleucine  (cytoplasm)

4960. PAS_chr1-4_0470_COPII_TransM_ERGL1B_sec_Sec12p_Sar1p_Sec23p_Sec24p_Bet1p_Bos1p_complex Pre budding complex forming for soluble proteins
   H2O + GTP + PAS_chr1-4_0470 -> Phosphate + H+ + GDP + PAS_chr1-4_0470_COP_coated  (endoplasmic reticulum)

4961. PAS_chr1-4_0470_COPII_TransM_ERGL1B_sec_Sec12p_Sar1p_Shl23p_Lst1p_Bet1p_Bos1p_complex Pre budding complex forming for soluble proteins
   H2O + GTP + PAS_chr1-4_0470 -> Phosphate + H+ + GDP + PAS_chr1-4_0470_COP_coated  (endoplasmic reticulum)

4962. PAS_chr1-4_0470 Mature
   PAS_chr1-4_0470 -> PAS_chr1-4_0470_mature  (Golgi)

4963. PAS chr1-4 0475 ERAD misfold sec Kar2p complex
   12 ATP + 12 H2O + PAS_chr1-4_0475 -> 12 ADP + 12 Phosphate + 12 H+ + PAS_chr1-4_0475_misf  (endoplasmic reticulum)

4964. PAS_chr1-4_0475_ERAD2B
   PAS_chr1-4_0475_misf -> PAS_chr1-4_0475_misf_G1  (endoplasmic reticulum)

4965. PAS_chr1-4_0475_ER no real function3
   PAS_chr1-4_0475_misf_G1 -> PAS_chr1-4_0475_misf_G2  (endoplasmic reticulum)

4966. PAS_chr1-4_0475_ER no real function4
   PAS_chr1-4_0475_misf_G2 -> PAS_chr1-4_0475_misf_G3  (endoplasmic reticulum)

4967. PAS chr1-4 0475 GPImisfoldII
   PAS_chr1-4_0475_misf_G3 -> PAS_chr1-4_0475_misf_G4  (endoplasmic reticulum)

4968. PAS chr1-4 0475 sec Ubc6p Ubc7p Hrd1p Hrd3p Der1p complex
   PAS_chr1-4_0475_misf_G4 -> PAS_chr1-4_0475_misf_G5  (endoplasmic reticulum)

4969. PAS_chr1-4_0475_ERADM2_sec_Ubc6p_Ubc7p_Doa10p_complex
   PAS_chr1-4_0475_misf_G4 -> PAS_chr1-4_0475_misf_G5  (endoplasmic reticulum)

4970. PAS_chr1-4_0475_cycle_accumulation
   PAS_chr1-4_0475_misf -> PAS_chr1-4_0475_misf2  (endoplasmic reticulum)

4971. PAS chr1-4 0475 cycle accumulation sec acc kar2p complex
   120 ATP + 120 H2O + PAS_chr1-4_0475_misf2 -> 120 ADP + 120 Phosphate + 120 H+ + PAS_chr1-4_0475_misfolding_acc  (endoplasmic reticulum)

4972. PAS chr1-4 0475 ERAD sec Dsk2p Rad23p Uba1p complex
   PAS_chr1-4_0475_misf_G6 -> PAS_chr1-4_0475_misfolding  (cytoplasm)

4973. PAS_chr1-4_0475_degradation_misfolding_c
   PAS_chr1-4_0475_misfolding -> PAS_chr1-4_0475_subunit  (cytoplasm)

4974. r_PAS_chr1-4_0475_subunit_degradation
   614 H2O + 614 ATP + PAS_chr1-4_0475_subunit -> 614 H+ + 614 Phosphate + 19 L-Glutamine + 20 L-Glutamate + 614 ADP + 4 L-Methionine + 29 L-Serine + 26 L-Alanine + 17 L-Aspartate + 17 Glycine + 22 L-Asparagine + 21 L-Arginine + 12 L-Tryptophan + 44 L-Phenylalanine + 18 L-Lysine + 27 L-Tyrosine + 37 L-Threonine + 3 L-Cysteine + 52 L-Leucine + 7 L-Histidine + 31 L-Valine + 22 L-Proline + 46 L-Isoleucine  (cytoplasm)

4975. PAS_chr1-4_0475_COPII_TransM_ERGL1B_sec_Sec12p_Sar1p_Sec23p_Sec24p_Bet1p_Bos1p_complex Pre budding complex forming for soluble proteins
   H2O + GTP + PAS_chr1-4_0475 -> Phosphate + H+ + GDP + PAS_chr1-4_0475_COP_coated  (endoplasmic reticulum)

4976. PAS_chr1-4_0475_COPII_TransM_ERGL1B_sec_Sec12p_Sar1p_Shl23p_Lst1p_Bet1p_Bos1p_complex Pre budding complex forming for soluble proteins
   H2O + GTP + PAS_chr1-4_0475 -> Phosphate + H+ + GDP + PAS_chr1-4_0475_COP_coated  (endoplasmic reticulum)

4977. PAS_chr1-4_0475 Mature
   PAS_chr1-4_0475 -> PAS_chr1-4_0475_mature  (Golgi)

4978. PAS chr1-4 0479 ERAD misfold sec Kar2p complex
   14 ATP + 14 H2O + PAS_chr1-4_0479 -> 14 ADP + 14 Phosphate + 14 H+ + PAS_chr1-4_0479_misf  (endoplasmic reticulum)

4979. PAS_chr1-4_0479_ERAD2B
   PAS_chr1-4_0479_misf -> PAS_chr1-4_0479_misf_G1  (endoplasmic reticulum)

4980. PAS_chr1-4_0479_ER no real function3
   PAS_chr1-4_0479_misf_G1 -> PAS_chr1-4_0479_misf_G2  (endoplasmic reticulum)

4981. PAS_chr1-4_0479_ER no real function4
   PAS_chr1-4_0479_misf_G2 -> PAS_chr1-4_0479_misf_G3  (endoplasmic reticulum)

4982. PAS chr1-4 0479 GPImisfoldII
   PAS_chr1-4_0479_misf_G3 -> PAS_chr1-4_0479_misf_G4  (endoplasmic reticulum)

4983. PAS_chr1-4_0479_Survaliancecplx formation of misfoled protein_Yos9p_Hrd3p_Hrd1p_Usa1p_Der1p
   PAS_chr1-4_0479_misf_G4 -> PAS_chr1-4_0479_misf_G5  (endoplasmic reticulum)

4984. PAS_chr1-4_0479_cycle_accumulation
   PAS_chr1-4_0479_misf -> PAS_chr1-4_0479_misf2  (endoplasmic reticulum)

4985. PAS chr1-4 0479 cycle accumulation sec acc kar2p complex
   140 ATP + 140 H2O + PAS_chr1-4_0479_misf2 -> 140 ADP + 140 Phosphate + 140 H+ + PAS_chr1-4_0479_misfolding_acc  (endoplasmic reticulum)

4986. PAS chr1-4 0479 ERAD sec Dsk2p Rad23p Uba1p complex
   PAS_chr1-4_0479_misf_G6 -> PAS_chr1-4_0479_misfolding  (cytoplasm)

4987. PAS_chr1-4_0479_degradation_misfolding_c
   PAS_chr1-4_0479_misfolding -> PAS_chr1-4_0479_subunit  (cytoplasm)

4988. r_PAS_chr1-4_0479_subunit_degradation
   748 H2O + 748 ATP + PAS_chr1-4_0479_subunit -> 748 H+ + 748 Phosphate + 12 L-Glutamine + 23 L-Glutamate + 748 ADP + 17 L-Methionine + 48 L-Serine + 57 L-Alanine + 16 L-Aspartate + 47 Glycine + 15 L-Asparagine + 23 L-Arginine + 13 L-Tryptophan + 38 L-Phenylalanine + 23 L-Lysine + 21 L-Tyrosine + 28 L-Threonine + 10 L-Cysteine + 64 L-Leucine + 8 L-Histidine + 49 L-Valine + 23 L-Proline + 42 L-Isoleucine  (cytoplasm)

4989. PAS_chr1-4_0479_COPII_TransM_ERGL1B_sec_Sec12p_Sar1p_Sec23p_Sec24p_Bet1p_Bos1p_complex Pre budding complex forming for soluble proteins
   H2O + GTP + PAS_chr1-4_0479 -> Phosphate + H+ + GDP + PAS_chr1-4_0479_COP_coated  (endoplasmic reticulum)

4990. PAS_chr1-4_0479_COPII_TransM_ERGL1B_sec_Sec12p_Sar1p_Shl23p_Lst1p_Bet1p_Bos1p_complex Pre budding complex forming for soluble proteins
   H2O + GTP + PAS_chr1-4_0479 -> Phosphate + H+ + GDP + PAS_chr1-4_0479_COP_coated  (endoplasmic reticulum)

4991. PAS_chr1-4_0479 Mature
   PAS_chr1-4_0479 -> PAS_chr1-4_0479_mature  (Golgi)

4992. PAS_chr1-4_0487 folding into m
   PAS_chr1-4_0487_peptide -> PAS_chr1-4_0487_folding  (mitochondrion)

4993. PAS_chr1-4_0487 Misfolding
   PAS_chr1-4_0487_folding -> PAS_chr1-4_0487_misfolding  (mitochondrion)

4994. PAS_chr1-4_0487 Misfolding
   PAS_chr1-4_0487_misfolding -> PAS_chr1-4_0487_subunit  (mitochondrion)

4995. PAS_chr1-4_0514 folding into m
   PAS_chr1-4_0514_peptide -> PAS_chr1-4_0514_folding  (mitochondrion)

4996. PAS_chr1-4_0514 Misfolding
   PAS_chr1-4_0514_folding -> PAS_chr1-4_0514_misfolding  (mitochondrion)

4997. PAS_chr1-4_0514 Misfolding
   PAS_chr1-4_0514_misfolding -> PAS_chr1-4_0514_subunit  (mitochondrion)

4998. PAS_chr1-4_0538 folding into p
   PAS_chr1-4_0538_peptide -> PAS_chr1-4_0538_folding  (peroxisome)

4999. PAS_chr1-4_0538 Misfolding
   PAS_chr1-4_0538_folding -> PAS_chr1-4_0538_misfolding  (peroxisome)

5000. PAS_chr1-4_0538 Misfolding
   PAS_chr1-4_0538_misfolding -> PAS_chr1-4_0538_subunit  (peroxisome)

5001. PAS_chr1-4_0558 folding into m
   PAS_chr1-4_0558_peptide -> PAS_chr1-4_0558_folding  (mitochondrion)

5002. PAS_chr1-4_0558 Misfolding
   PAS_chr1-4_0558_folding -> PAS_chr1-4_0558_misfolding  (mitochondrion)

5003. PAS_chr1-4_0558 Misfolding
   PAS_chr1-4_0558_misfolding -> PAS_chr1-4_0558_subunit  (mitochondrion)

5004. PAS_chr1-4_0570 folding into vm
   PAS_chr1-4_0570_peptide -> PAS_chr1-4_0570_folding  (vacuolar membrane)

5005. PAS_chr1-4_0570 Misfolding
   PAS_chr1-4_0570_folding -> PAS_chr1-4_0570_misfolding  (vacuolar membrane)

5006. PAS_chr1-4_0570 Misfolding
   PAS_chr1-4_0570_misfolding -> PAS_chr1-4_0570_subunit  (vacuolar membrane)

5007. PAS_chr1-4_0575 folding into m
   PAS_chr1-4_0575_peptide -> PAS_chr1-4_0575_folding  (mitochondrion)

5008. PAS_chr1-4_0575 Misfolding
   PAS_chr1-4_0575_folding -> PAS_chr1-4_0575_misfolding  (mitochondrion)

5009. PAS_chr1-4_0575 Misfolding
   PAS_chr1-4_0575_misfolding -> PAS_chr1-4_0575_subunit  (mitochondrion)

5010. PAS_chr1-4_0593 folding into m
   PAS_chr1-4_0593_peptide -> PAS_chr1-4_0593_folding  (mitochondrion)

5011. PAS_chr1-4_0593 Misfolding
   PAS_chr1-4_0593_folding -> PAS_chr1-4_0593_misfolding  (mitochondrion)

5012. PAS_chr1-4_0593 Misfolding
   PAS_chr1-4_0593_misfolding -> PAS_chr1-4_0593_subunit  (mitochondrion)

5013. PAS_chr1-4_0601_degradation_misfolding_c
   PAS_chr1-4_0601_misfolding -> PAS_chr1-4_0601_subunit  (cytoplasm)

5014. r_PAS_chr1-4_0601_subunit_degradation
   729 H2O + 729 ATP + PAS_chr1-4_0601_subunit -> 729 H+ + 729 Phosphate + 11 L-Glutamine + 25 L-Glutamate + 729 ADP + 13 L-Methionine + 39 L-Serine + 48 L-Alanine + 19 L-Aspartate + 41 Glycine + 26 L-Asparagine + 18 L-Arginine + 24 L-Tryptophan + 39 L-Phenylalanine + 20 L-Lysine + 25 L-Tyrosine + 39 L-Threonine + 3 L-Cysteine + 47 L-Leucine + 5 L-Histidine + 41 L-Valine + 24 L-Proline + 55 L-Isoleucine  (cytoplasm)

5015. PAS chr1-4 0601 M8 GLNG Golgi N linked glycosylation I sec Och1p complex
   GDP-D-mannose + PAS_chr1-4_0601_M8 -> GDP + PAS_chr1-4_0601_M8_GNG_G1  (Golgi)

5016. PAS chr1-4 0601 M8 GLNG Golgi N linked glycosylation II sec MPOLI complex
   1.8 GDP-D-mannose + PAS_chr1-4_0601_M8_GNG_G1 -> 1.8 GDP + PAS_chr1-4_0601_M8_GNG_G2  (Golgi)

5017. PAS chr1-4 0601 M8 GLNG Golgi N linked glycosylation III sec MPoLII complex
   6 GDP-D-mannose + PAS_chr1-4_0601_M8_GNG_G2 -> 6 GDP + PAS_chr1-4_0601_M8_GNG_G3  (Golgi)

5018. PAS chr1-4 0601 M8 GLNG Golgi N linked glycosylation II sec Mnn2pA complex
   0.2 GDP-D-mannose + PAS_chr1-4_0601_M8_GNG_G3 -> 0.2 GDP + PAS_chr1-4_0601_M8_GNG_G4  (Golgi)

5019. PAS_chr1-4_0601_M8_GNG_G4 Mature
   PAS_chr1-4_0601_M8_GNG_G4 -> PAS_chr1-4_0601_M8_GNG_G4_mature  (Golgi)

5020. PAS chr1-4 0601 M8 GLNG Golgi N linked glycosylation II sec Mnn2pB complex
   0.2 GDP-D-mannose + PAS_chr1-4_0601_M8_GNG_G3 -> 0.2 GDP + PAS_chr1-4_0601_M8_GNG_G4  (Golgi)

5021. PAS chr1-4 0601 M8 GLNG Golgi N linked glycosylation II sec Mnn2pC complex
   0.2 GDP-D-mannose + PAS_chr1-4_0601_M8_GNG_G3 -> 0.2 GDP + PAS_chr1-4_0601_M8_GNG_G4  (Golgi)

5022. PAS_chr1-4_0615 folding into m
   PAS_chr1-4_0615_peptide -> PAS_chr1-4_0615_folding  (mitochondrion)

5023. PAS_chr1-4_0615 Misfolding
   PAS_chr1-4_0615_folding -> PAS_chr1-4_0615_misfolding  (mitochondrion)

5024. PAS_chr1-4_0615 Misfolding
   PAS_chr1-4_0615_misfolding -> PAS_chr1-4_0615_subunit  (mitochondrion)

5025. PAS_chr1-4_0617_degradation_misfolding_c
   PAS_chr1-4_0617_misfolding -> PAS_chr1-4_0617_subunit  (cytoplasm)

5026. r_PAS_chr1-4_0617_subunit_degradation
   761 H2O + 761 ATP + PAS_chr1-4_0617_subunit -> 761 H+ + 761 Phosphate + 26 L-Glutamine + 23 L-Glutamate + 761 ADP + 6 L-Methionine + 56 L-Serine + 25 L-Alanine + 35 L-Aspartate + 45 Glycine + 34 L-Asparagine + 29 L-Arginine + 8 L-Tryptophan + 33 L-Phenylalanine + 33 L-Lysine + 34 L-Tyrosine + 32 L-Threonine + 6 L-Cysteine + 64 L-Leucine + 11 L-Histidine + 40 L-Valine + 19 L-Proline + 28 L-Isoleucine  (cytoplasm)

5027. PAS chr1-4 0617 M8 GLNG Golgi N linked glycosylation I sec Och1p complex
   GDP-D-mannose + PAS_chr1-4_0617_M8 -> GDP + PAS_chr1-4_0617_M8_GNG_G1  (Golgi)

5028. PAS chr1-4 0617 M8 GLNG Golgi N linked glycosylation II sec MPOLI complex
   1.8 GDP-D-mannose + PAS_chr1-4_0617_M8_GNG_G1 -> 1.8 GDP + PAS_chr1-4_0617_M8_GNG_G2  (Golgi)

5029. PAS chr1-4 0617 M8 GLNG Golgi N linked glycosylation III sec MPoLII complex
   6 GDP-D-mannose + PAS_chr1-4_0617_M8_GNG_G2 -> 6 GDP + PAS_chr1-4_0617_M8_GNG_G3  (Golgi)

5030. PAS chr1-4 0617 M8 GLNG Golgi N linked glycosylation II sec Mnn2pA complex
   0.2 GDP-D-mannose + PAS_chr1-4_0617_M8_GNG_G3 -> 0.2 GDP + PAS_chr1-4_0617_M8_GNG_G4  (Golgi)

5031. PAS_chr1-4_0617_M8_GNG_G4 Mature
   PAS_chr1-4_0617_M8_GNG_G4 -> PAS_chr1-4_0617_M8_GNG_G4_mature  (Golgi)

5032. PAS chr1-4 0617 M8 GLNG Golgi N linked glycosylation II sec Mnn2pB complex
   0.2 GDP-D-mannose + PAS_chr1-4_0617_M8_GNG_G3 -> 0.2 GDP + PAS_chr1-4_0617_M8_GNG_G4  (Golgi)

5033. PAS chr1-4 0617 M8 GLNG Golgi N linked glycosylation II sec Mnn2pC complex
   0.2 GDP-D-mannose + PAS_chr1-4_0617_M8_GNG_G3 -> 0.2 GDP + PAS_chr1-4_0617_M8_GNG_G4  (Golgi)

5034. PAS_chr1-4_0619_degradation_misfolding_c
   PAS_chr1-4_0619_misfolding -> PAS_chr1-4_0619_subunit  (cytoplasm)

5035. r_PAS_chr1-4_0619_subunit_degradation
   1972 H2O + 1972 ATP + PAS_chr1-4_0619_subunit -> 1972 H+ + 1972 Phosphate + 54 L-Glutamine + 75 L-Glutamate + 1972 ADP + 32 L-Methionine + 146 L-Serine + 92 L-Alanine + 60 L-Aspartate + 90 Glycine + 73 L-Asparagine + 59 L-Arginine + 22 L-Tryptophan + 81 L-Phenylalanine + 89 L-Lysine + 50 L-Tyrosine + 95 L-Threonine + 19 L-Cysteine + 174 L-Leucine + 23 L-Histidine + 108 L-Valine + 50 L-Proline + 126 L-Isoleucine  (cytoplasm)

5036. PAS chr1-4 0619 M8 GLNG Golgi N linked glycosylation I sec Och1p complex
   2 GDP-D-mannose + PAS_chr1-4_0619_M8 -> 2 GDP + PAS_chr1-4_0619_M8_GNG_G1  (Golgi)

5037. PAS chr1-4 0619 M8 GLNG Golgi N linked glycosylation II sec MPOLI complex
   3.6 GDP-D-mannose + PAS_chr1-4_0619_M8_GNG_G1 -> 3.6 GDP + PAS_chr1-4_0619_M8_GNG_G2  (Golgi)

5038. PAS chr1-4 0619 M8 GLNG Golgi N linked glycosylation III sec MPoLII complex
   12 GDP-D-mannose + PAS_chr1-4_0619_M8_GNG_G2 -> 12 GDP + PAS_chr1-4_0619_M8_GNG_G3  (Golgi)

5039. PAS chr1-4 0619 M8 GLNG Golgi N linked glycosylation II sec Mnn2pA complex
   0.4 GDP-D-mannose + PAS_chr1-4_0619_M8_GNG_G3 -> 0.4 GDP + PAS_chr1-4_0619_M8_GNG_G4  (Golgi)

5040. PAS_chr1-4_0619_M8_GNG_G4 Mature
   PAS_chr1-4_0619_M8_GNG_G4 -> PAS_chr1-4_0619_M8_GNG_G4_mature  (Golgi)

5041. PAS chr1-4 0619 M8 GLNG Golgi N linked glycosylation II sec Mnn2pB complex
   0.4 GDP-D-mannose + PAS_chr1-4_0619_M8_GNG_G3 -> 0.4 GDP + PAS_chr1-4_0619_M8_GNG_G4  (Golgi)

5042. PAS chr1-4 0619 M8 GLNG Golgi N linked glycosylation II sec Mnn2pC complex
   0.4 GDP-D-mannose + PAS_chr1-4_0619_M8_GNG_G3 -> 0.4 GDP + PAS_chr1-4_0619_M8_GNG_G4  (Golgi)

5043. PAS_chr1-4_0632 folding into m
   PAS_chr1-4_0632_peptide -> PAS_chr1-4_0632_folding  (mitochondrion)

5044. PAS_chr1-4_0632 Misfolding
   PAS_chr1-4_0632_folding -> PAS_chr1-4_0632_misfolding  (mitochondrion)

5045. PAS_chr1-4_0632 Misfolding
   PAS_chr1-4_0632_misfolding -> PAS_chr1-4_0632_subunit  (mitochondrion)

5046. PAS_chr1-4_0645 folding into n
   PAS_chr1-4_0645_peptide -> PAS_chr1-4_0645_folding  (nucleus)

5047. PAS_chr1-4_0645 Misfolding
   PAS_chr1-4_0645_folding -> PAS_chr1-4_0645_misfolding  (nucleus)

5048. PAS_chr1-4_0645 Misfolding
   PAS_chr1-4_0645_misfolding -> PAS_chr1-4_0645_subunit  (nucleus)

5049. PAS_chr1-4_0663 folding into p
   PAS_chr1-4_0663_peptide -> PAS_chr1-4_0663_folding  (peroxisome)

5050. PAS_chr1-4_0663 Misfolding
   PAS_chr1-4_0663_folding -> PAS_chr1-4_0663_misfolding  (peroxisome)

5051. PAS_chr1-4_0663 Misfolding
   PAS_chr1-4_0663_misfolding -> PAS_chr1-4_0663_subunit  (peroxisome)

5052. PAS chr1-4 0673 ERAD misfold sec Kar2p complex
   7 ATP + 7 H2O + PAS_chr1-4_0673 -> 7 ADP + 7 Phosphate + 7 H+ + PAS_chr1-4_0673_misf  (endoplasmic reticulum)

5053. PAS_chr1-4_0673_ERAD2B
   PAS_chr1-4_0673_misf -> PAS_chr1-4_0673_misf_G1  (endoplasmic reticulum)

5054. PAS_chr1-4_0673_ER no real function3
   PAS_chr1-4_0673_misf_G1 -> PAS_chr1-4_0673_misf_G2  (endoplasmic reticulum)

5055. PAS_chr1-4_0673_ER no real function4
   PAS_chr1-4_0673_misf_G2 -> PAS_chr1-4_0673_misf_G3  (endoplasmic reticulum)

5056. PAS chr1-4 0673 GPImisfoldII
   PAS_chr1-4_0673_misf_G3 -> PAS_chr1-4_0673_misf_G4  (endoplasmic reticulum)

5057. PAS chr1-4 0673 sec Ubc6p Ubc7p Hrd1p Hrd3p Der1p complex
   PAS_chr1-4_0673_misf_G4 -> PAS_chr1-4_0673_misf_G5  (endoplasmic reticulum)

5058. PAS_chr1-4_0673_ERADM2_sec_Ubc6p_Ubc7p_Doa10p_complex
   PAS_chr1-4_0673_misf_G4 -> PAS_chr1-4_0673_misf_G5  (endoplasmic reticulum)

5059. PAS_chr1-4_0673_cycle_accumulation
   PAS_chr1-4_0673_misf -> PAS_chr1-4_0673_misf2  (endoplasmic reticulum)

5060. PAS chr1-4 0673 cycle accumulation sec acc kar2p complex
   70 ATP + 70 H2O + PAS_chr1-4_0673_misf2 -> 70 ADP + 70 Phosphate + 70 H+ + PAS_chr1-4_0673_misfolding_acc  (endoplasmic reticulum)

5061. PAS chr1-4 0673 ERAD sec Dsk2p Rad23p Uba1p complex
   PAS_chr1-4_0673_misf_G6 -> PAS_chr1-4_0673_misfolding  (cytoplasm)

5062. PAS_chr1-4_0673_degradation_misfolding_c
   PAS_chr1-4_0673_misfolding -> PAS_chr1-4_0673_subunit  (cytoplasm)

5063. r_PAS_chr1-4_0673_subunit_degradation
   315 H2O + 315 ATP + PAS_chr1-4_0673_subunit -> 315 H+ + 315 Phosphate + 5 L-Glutamine + 8 L-Glutamate + 315 ADP + 4 L-Methionine + 21 L-Serine + 14 L-Alanine + 6 L-Aspartate + 12 Glycine + 8 L-Asparagine + 6 L-Arginine + 7 L-Tryptophan + 19 L-Phenylalanine + 12 L-Lysine + 14 L-Tyrosine + 10 L-Threonine + 4 L-Cysteine + 32 L-Leucine + 7 L-Histidine + 20 L-Valine + 8 L-Proline + 27 L-Isoleucine  (cytoplasm)

5064. PAS_chr1-4_0673_COPII_TransM_ERGL1B_sec_Sec12p_Sar1p_Sec23p_Sec24p_Bet1p_Bos1p_complex Pre budding complex forming for soluble proteins
   H2O + GTP + PAS_chr1-4_0673 -> Phosphate + H+ + GDP + PAS_chr1-4_0673_COP_coated  (endoplasmic reticulum)

5065. PAS_chr1-4_0673_COPII_TransM_ERGL1B_sec_Sec12p_Sar1p_Shl23p_Lst1p_Bet1p_Bos1p_complex Pre budding complex forming for soluble proteins
   H2O + GTP + PAS_chr1-4_0673 -> Phosphate + H+ + GDP + PAS_chr1-4_0673_COP_coated  (endoplasmic reticulum)

5066. PAS_chr1-4_0673 Mature
   PAS_chr1-4_0673 -> PAS_chr1-4_0673_mature  (Golgi)

5067. PAS_chr1-4_0675 folding into m
   PAS_chr1-4_0675_peptide -> PAS_chr1-4_0675_folding  (mitochondrion)

5068. PAS_chr1-4_0675 Misfolding
   PAS_chr1-4_0675_folding -> PAS_chr1-4_0675_misfolding  (mitochondrion)

5069. PAS_chr1-4_0675 Misfolding
   PAS_chr1-4_0675_misfolding -> PAS_chr1-4_0675_subunit  (mitochondrion)

5070. PAS_chr1-4_0685_degradation_misfolding_c
   PAS_chr1-4_0685_misfolding -> PAS_chr1-4_0685_subunit  (cytoplasm)

5071. r_PAS_chr1-4_0685_subunit_degradation
   937 H2O + 937 ATP + PAS_chr1-4_0685_subunit -> 937 H+ + 937 Phosphate + 10 L-Glutamine + 26 L-Glutamate + 937 ADP + 21 L-Methionine + 54 L-Serine + 53 L-Alanine + 32 L-Aspartate + 51 Glycine + 26 L-Asparagine + 29 L-Arginine + 19 L-Tryptophan + 54 L-Phenylalanine + 34 L-Lysine + 36 L-Tyrosine + 41 L-Threonine + 5 L-Cysteine + 76 L-Leucine + 11 L-Histidine + 61 L-Valine + 23 L-Proline + 60 L-Isoleucine  (cytoplasm)

5072. PAS chr1-4 0685 M8 GLNG Golgi N linked glycosylation I sec Och1p complex
   GDP-D-mannose + PAS_chr1-4_0685_M8 -> GDP + PAS_chr1-4_0685_M8_GNG_G1  (Golgi)

5073. PAS chr1-4 0685 M8 GLNG Golgi N linked glycosylation II sec MPOLI complex
   1.8 GDP-D-mannose + PAS_chr1-4_0685_M8_GNG_G1 -> 1.8 GDP + PAS_chr1-4_0685_M8_GNG_G2  (Golgi)

5074. PAS chr1-4 0685 M8 GLNG Golgi N linked glycosylation III sec MPoLII complex
   6 GDP-D-mannose + PAS_chr1-4_0685_M8_GNG_G2 -> 6 GDP + PAS_chr1-4_0685_M8_GNG_G3  (Golgi)

5075. PAS chr1-4 0685 M8 GLNG Golgi N linked glycosylation II sec Mnn2pA complex
   0.2 GDP-D-mannose + PAS_chr1-4_0685_M8_GNG_G3 -> 0.2 GDP + PAS_chr1-4_0685_M8_GNG_G4  (Golgi)

5076. PAS_chr1-4_0685_M8_GNG_G4 Mature
   PAS_chr1-4_0685_M8_GNG_G4 -> PAS_chr1-4_0685_M8_GNG_G4_mature  (Golgi)

5077. PAS chr1-4 0685 M8 GLNG Golgi N linked glycosylation II sec Mnn2pB complex
   0.2 GDP-D-mannose + PAS_chr1-4_0685_M8_GNG_G3 -> 0.2 GDP + PAS_chr1-4_0685_M8_GNG_G4  (Golgi)

5078. PAS chr1-4 0685 M8 GLNG Golgi N linked glycosylation II sec Mnn2pC complex
   0.2 GDP-D-mannose + PAS_chr1-4_0685_M8_GNG_G3 -> 0.2 GDP + PAS_chr1-4_0685_M8_GNG_G4  (Golgi)

5079. PAS_chr1-4_0696_degradation_misfolding_c
   PAS_chr1-4_0696_misfolding -> PAS_chr1-4_0696_subunit  (cytoplasm)

5080. r_PAS_chr1-4_0696_subunit_degradation
   744 H2O + 744 ATP + PAS_chr1-4_0696_subunit -> 744 H+ + 744 Phosphate + 14 L-Glutamine + 59 L-Glutamate + 744 ADP + 12 L-Methionine + 37 L-Serine + 26 L-Alanine + 37 L-Aspartate + 31 Glycine + 28 L-Asparagine + 28 L-Arginine + 7 L-Tryptophan + 30 L-Phenylalanine + 56 L-Lysine + 20 L-Tyrosine + 27 L-Threonine + 9 L-Cysteine + 53 L-Leucine + 15 L-Histidine + 37 L-Valine + 25 L-Proline + 23 L-Isoleucine  (cytoplasm)

5081. PAS chr1-4 0696 M8 GLNG Golgi N linked glycosylation I sec Och1p complex
   GDP-D-mannose + PAS_chr1-4_0696_M8 -> GDP + PAS_chr1-4_0696_M8_GNG_G1  (Golgi)

5082. PAS chr1-4 0696 M8 GLNG Golgi N linked glycosylation II sec MPOLI complex
   1.8 GDP-D-mannose + PAS_chr1-4_0696_M8_GNG_G1 -> 1.8 GDP + PAS_chr1-4_0696_M8_GNG_G2  (Golgi)

5083. PAS chr1-4 0696 M8 GLNG Golgi N linked glycosylation III sec MPoLII complex
   6 GDP-D-mannose + PAS_chr1-4_0696_M8_GNG_G2 -> 6 GDP + PAS_chr1-4_0696_M8_GNG_G3  (Golgi)

5084. PAS chr1-4 0696 M8 GLNG Golgi N linked glycosylation II sec Mnn2pA complex
   0.2 GDP-D-mannose + PAS_chr1-4_0696_M8_GNG_G3 -> 0.2 GDP + PAS_chr1-4_0696_M8_GNG_G4  (Golgi)

5085. PAS_chr1-4_0696_M8_GNG_G4 Mature
   PAS_chr1-4_0696_M8_GNG_G4 -> PAS_chr1-4_0696_M8_GNG_G4_mature  (Golgi)

5086. PAS chr1-4 0696 M8 GLNG Golgi N linked glycosylation II sec Mnn2pB complex
   0.2 GDP-D-mannose + PAS_chr1-4_0696_M8_GNG_G3 -> 0.2 GDP + PAS_chr1-4_0696_M8_GNG_G4  (Golgi)

5087. PAS chr1-4 0696 M8 GLNG Golgi N linked glycosylation II sec Mnn2pC complex
   0.2 GDP-D-mannose + PAS_chr1-4_0696_M8_GNG_G3 -> 0.2 GDP + PAS_chr1-4_0696_M8_GNG_G4  (Golgi)

5088. PAS_chr1-4_0703 folding into n
   PAS_chr1-4_0703_peptide -> PAS_chr1-4_0703_folding  (nucleus)

5089. PAS_chr1-4_0703 Misfolding
   PAS_chr1-4_0703_folding -> PAS_chr1-4_0703_misfolding  (nucleus)

5090. PAS_chr1-4_0703 Misfolding
   PAS_chr1-4_0703_misfolding -> PAS_chr1-4_0703_subunit  (nucleus)

5091. PAS_chr2-1_0049_degradation_misfolding_c
   PAS_chr2-1_0049_misfolding -> PAS_chr2-1_0049_subunit  (cytoplasm)

5092. r_PAS_chr2-1_0049_subunit_degradation
   760 H2O + 760 ATP + PAS_chr2-1_0049_subunit -> 760 H+ + 760 Phosphate + 13 L-Glutamine + 24 L-Glutamate + 760 ADP + 13 L-Methionine + 55 L-Serine + 40 L-Alanine + 19 L-Aspartate + 38 Glycine + 22 L-Asparagine + 16 L-Arginine + 13 L-Tryptophan + 43 L-Phenylalanine + 30 L-Lysine + 31 L-Tyrosine + 31 L-Threonine + 14 L-Cysteine + 60 L-Leucine + 7 L-Histidine + 39 L-Valine + 26 L-Proline + 52 L-Isoleucine  (cytoplasm)

5093. PAS chr2-1 0049 M8 GLNG Golgi N linked glycosylation I sec Och1p complex
   GDP-D-mannose + PAS_chr2-1_0049_M8 -> GDP + PAS_chr2-1_0049_M8_GNG_G1  (Golgi)